One subsystem of Ochrobactrum_A_rhizosphaerae_MAG_03_testmultiplegenomes (TheMEMOLab/SalmonMicrobialGenomeAtlas_SMGA), a genome-scale metabolic model of an organism or community that the file does not name: 17 reactions and 4 genes.

1. oxidoreductase
   2-Octaprenyl-3-methyl-6-methoxy-1,4-benzoquinone + NADPH + O2 → H2O + NADP+ + 2-Octaprenyl-3-methyl-5-hydroxy-6-methoxy-1,4-benzoquinone  (cytosol)
   Genes: Ochrobactrum_A_rhizosphaerae_MAG_03__testmultiplegenomes.RAST.CDS.377

2. 3-demethylubiquinone-9 3-o-methyltransferase
   S-Adenosyl-L-methionine + 2-Octaprenyl-3-methyl-5-hydroxy-6-methoxy-1,4-benzoquinone ⇌ S-Adenosyl-L-homocysteine + Ubiquinone-8  (cytosol)
   Genes: Ochrobactrum_A_rhizosphaerae_MAG_03__testmultiplegenomes.RAST.CDS.1034 or Ochrobactrum_A_rhizosphaerae_MAG_03__testmultiplegenomes.RAST.CDS.1034

3. Hydroxybenzoate octaprenyltransferase, EC 2.5.1.39
   4-hydroxybenzoate + all-trans-Octaprenyl diphosphate → 3-Octaprenyl-4-hydroxybenzoate + Diphosphate  (cytosol)
   Genes: Ochrobactrum_A_rhizosphaerae_MAG_03__testmultiplegenomes.RAST.CDS.1273

4. Octaprenyl-hydroxybenzoate decarboxylase, EC 4.1.1.98
   3-Octaprenyl-4-hydroxybenzoate + H+ → 2-Octaprenylphenol + CO2  (cytosol)

5. 2-Octaprenylphenol hydroxylase (anaerobic)
   2-Octaprenylphenol + 2 ATP + 3 H2O + NAD+ → 2-Octaprenyl-6-hydroxyphenol + 2 ADP + 3 H+ + NADH + 2 phosphate  (cytosol)

6. 2-octaprenyl-6-hydroxyphenol methylase, EC 2.1.1.222
   2-Octaprenyl-6-hydroxyphenol + S-Adenosyl-L-methionine → 2-Octaprenyl-6-methoxyphenol + S-Adenosyl-L-homocysteine + H+  (cytosol)
   Genes: Ochrobactrum_A_rhizosphaerae_MAG_03__testmultiplegenomes.RAST.CDS.1034 or Ochrobactrum_A_rhizosphaerae_MAG_03__testmultiplegenomes.RAST.CDS.1034

7. 2-octaprenyl-6-methoxyphenol hydroxylase (anaerobic)
   2-Octaprenyl-6-methoxyphenol + 2 ATP + 3 H2O + NAD+ → 2-Octaprenyl-6-methoxy-1,4-benzoquinol + 2 ADP + 3 H+ + NADH + 2 phosphate  (cytosol)

8. 2-Octaprenyl-6-methoxy-benzoquinol methylase, EC 2.1.1.201
   2-Octaprenyl-6-methoxy-1,4-benzoquinol + S-Adenosyl-L-methionine → 2-Octaprenyl-3-methyl-6-methoxy- 1,4-benzoquinol + S-Adenosyl-L-homocysteine + H+  (cytosol)
   Genes: Ochrobactrum_A_rhizosphaerae_MAG_03__testmultiplegenomes.RAST.CDS.818

9. 2-Octaprenyl-3-methyl-6-methoxy-1,4-benzoquinol hydroxylase (anaerobic)
   2-Octaprenyl-3-methyl-6-methoxy- 1,4-benzoquinol + 2 ATP + 3 H2O + NAD+ → 2-Octaprenyl-3-methyl-5-hydroxy-6-methoxy-1,4-benzoquinol + 2 ADP + 3 H+ + NADH + 2 phosphate  (cytosol)

10. 3-Dimethylubiquinonol 3-methyltransferase, EC 2.1.1.64
   2-Octaprenyl-3-methyl-5-hydroxy-6-methoxy-1,4-benzoquinol + S-Adenosyl-L-methionine → S-Adenosyl-L-homocysteine + H+ + Ubiquinol-8  (cytosol)
   Genes: Ochrobactrum_A_rhizosphaerae_MAG_03__testmultiplegenomes.RAST.CDS.1034

11. isochorismate synthase, EC 5.4.4.2
   chorismate ⇌ Isochorismate  (cytosol)

12. 2 succinyl 6 hydroxy 2 4 cyclohexadiene 1 carboxylate synthase
   2-Oxoglutarate + H+ + Isochorismate ⇌ 2-Succinyl-6-hydroxy-2,4-cyclohexadiene-1-carboxylate + CO2 + Pyruvate  (cytosol)

13. O-succinylbenzoate-CoA synthase, EC 4.2.1.113
   2-Succinyl-6-hydroxy-2,4-cyclohexadiene-1-carboxylate → H2O + o-Succinylbenzoate  (cytosol)

14. o-succinylbenzoate-CoA ligase, EC 6.2.1.26
   ATP + CoA + o-Succinylbenzoate → AMP + Diphosphate + O-Succinylbenzoyl-CoA  (cytosol)

15. naphthoate synthase, EC 4.1.3.36
   O-Succinylbenzoyl-CoA → CoA + 1,4-Dihydroxy-2-naphthoate  (cytosol)

16. 1,4-dihydroxy-2-naphthoate octaprenyltransferase, EC 2.5.1.74
   1,4-Dihydroxy-2-naphthoate + H+ + all-trans-Octaprenyl diphosphate → 2-Demethylmenaquinol 8 + CO2 + Diphosphate  (cytosol)

17. S-adenosylmethione:2-demthylmenaquinole methyltransferase (menaquinone 8), EC 2.1.1.163
   2-Demethylmenaquinol 8 + S-Adenosyl-L-methionine → S-Adenosyl-L-homocysteine + H+ + Menaquinol 8  (cytosol)

Genes: Ochrobactrum_A_rhizosphaerae_MAG_03__testmultiplegenomes.RAST.CDS.377, Ochrobactrum_A_rhizosphaerae_MAG_03__testmultiplegenomes.RAST.CDS.1034, Ochrobactrum_A_rhizosphaerae_MAG_03__testmultiplegenomes.RAST.CDS.1273, Ochrobactrum_A_rhizosphaerae_MAG_03__testmultiplegenomes.RAST.CDS.818

Subsystem: Ubiquinone and other terpenoid-quinone biosynthesis